Starch and sucrose metabolism in an organism or community that the file does not name
Subsystem of ModelinRefCondition_fgam (SystemsBioinformatics/cbmpy), a genome-scale metabolic model of an organism or community that the file does not name. It holds 3 reactions.
The model file names no subsystems; reactions are grouped by the subsystem or pathway that their identifiers have in BiGG, VMH, KEGG or MetaCyc, so a group may be only a fragment of its pathway.

1. glucosylglycerol-phosphate synthase (GGPS), EC 2.4.1.213
   Glycerol 3-phosphate + ADPglucose → ADP + H+ + 2-(beta-D-Glucosyl)-sn-glycerol 3-phosphate  (cytosol)

2. glucosylglycerol 3-phosphatase (GGPP), EC 3.1.3.69
   H2O + 2-(beta-D-Glucosyl)-sn-glycerol 3-phosphate → Phosphate + 2-(beta-D-Glucosyl)-sn-glycerol  (cytosol)

3. alpha-glucosidase (MALT), EC 3.2.1.20
   H2O + Maltose → 2 D-Glucose  (cytosol)